Phenylalanine, tyrosine, and tryptophan biosynthesis (aromatic amino acids) in Saccharomyces cerevisiae
Subsystem of Lahtvee2016 - Automatically generated model for S. cerevisiae - temp36_3 (BioModels MODEL1511100027), a genome-scale metabolic model of Saccharomyces cerevisiae. It holds 33 reactions.

- NAD(+) + acetaldehyde + H2O -> NADH + acetate in the cytosol. Aldehyde dehydrogenase [NAD(P)+] 1 (EC 1.2.1.5), no gene assigned.
- phosphoenolpyruvate + D-erythrose 4-phosphate + H2O -> 2-dehydro-3-deoxy-D-arabino-heptonate 7-phosphate + phosphate in the cytosol. Phospho-2-keto-3-deoxyheptonate aldolase (EC 2.5.1.54), no gene assigned.
- 2-dehydro-3-deoxy-D-arabino-heptonate 7-phosphate -> 3-dehydroquinate + phosphate in the cytosol. 3-dehydroquinate synthase (EC 4.2.3.4), no gene assigned.
- 3-dehydroquinate -> 3-dehydroshikimate + H2O in the cytosol. 3-dehydroquinate dehydratase (EC 4.2.1.10), no gene assigned.
- NADPH + 3-dehydroshikimate -> NADP(+) + shikimate in the cytosol. Shikimate dehydrogenase (EC 1.1.1.25), no gene assigned.
- NADP(+) + acetaldehyde + H2O -> NADPH + acetate in the cytosol. Magnesium-activated aldehyde dehydrogenase, cytosolic (EC 1.2.1.3), no gene assigned.
- prephenate + NADP(+) -> NADPH + 3-(4-hydroxyphenyl)pyruvate + CO2 in the cytosol. Prephenate dehydrogenase [NADP+] (EC 1.3.1.13), no gene assigned.
- L-glutamate + 3-(4-hydroxyphenyl)pyruvate <-> 2-oxoglutarate + L-tyrosine in the cytosol. Aspartate aminotransferase, mitochondrial (EC 2.6.1.1), no gene assigned.
- L-glutamate + phenylpyruvate <-> 2-oxoglutarate + L-phenylalanine in the cytosol. Aromatic amino acid aminotransferase 2 (EC 2.6.1.-), no gene assigned.
- L-glutamate + 3-(4-hydroxyphenyl)pyruvate -> 2-oxoglutarate + L-tyrosine in the cytosol. Aromatic amino acid aminotransferase 1 (EC 2.6.1.-), no gene assigned.
- ATP + shikimate -> ADP + shikimate 3-phosphate in the cytosol. Shikimate kinase (EC 2.7.1.71), no gene assigned.
- phosphoenolpyruvate + shikimate 3-phosphate -> 5-O-(1-carboxyvinyl)-3-phosphoshikimate + phosphate in the cytosol. 3-phosphoshikimate 1-carboxyvinyltransferase (EC 2.5.1.19), no gene assigned.
- 5-O-(1-carboxyvinyl)-3-phosphoshikimate -> chorismate + phosphate in the cytosol. Chorismate synthase (EC 4.2.3.5), no gene assigned.
- chorismate -> prephenate in the cytosol. Chorismate mutase (EC 5.4.99.5), no gene assigned.
- prephenate -> phenylpyruvate + CO2 + H2O in the cytosol. Prephenate dehydratase (EC 4.2.1.51), no gene assigned.
- prephenate + NAD(+) -> NADH + 3-(4-hydroxyphenyl)pyruvate + CO2 in the cytosol. Prephanate dehydrogenase (EC 1.3.1.12), no gene assigned.
- chorismate + L-glutamine -> pyruvate + L-glutamate + anthranilate in the cytosol. Anthranilate synthase component 1 (EC 4.1.3.27), no gene assigned.
- 5-phospho-alpha-D-ribose 1-diphosphate + anthranilate -> N-(5-phospho-D-ribosyl)anthranilate + diphosphate in the cytosol. Anthranilate phosphoribosyltransferase (EC 2.4.2.18), no gene assigned.
- N-(5-phospho-D-ribosyl)anthranilate -> 1-(2-carboxyphenylamino)-1-deoxy-D-ribulose 5-phosphate in the cytosol. N-(5'-phosphoribosyl)anthranilate isomerase (EC 5.3.1.24), no gene assigned.
- 1-(2-carboxyphenylamino)-1-deoxy-D-ribulose 5-phosphate -> 1-(indol-3-yl)glycerol 3-phosphate + CO2 + H2O in the cytosol. Indole-3-glycerol phosphate synthase (EC 4.1.1.48), no gene assigned.
- 1-(indol-3-yl)glycerol 3-phosphate + L-serine -> L-tryptophan + D-glyceraldehyde 3-phosphate + H2O in the cytosol. Tryptophan synthase (EC 4.2.1.20), no gene assigned.
- L-tryptophan + O2 -> L-formylkynurenine in the cytosol. Indoleamine 2,3-dioxygenase family protein (EC 1.13.11.-), no gene assigned.
- L-formylkynurenine + H2O -> L-kynurenine + formate in the cytosol. Kynurenine formamidase (EC 3.5.1.9), no gene assigned.
- L-kynurenine + NADPH + O2 -> 3-hydroxykynurenine + NADP(+) + H2O in the cytosol. Kynurenine 3-monooxygenase (EC 1.14.13.9), no gene assigned.
- 3-hydroxykynurenine + H2O -> L-alanine + 3-hydroxyanthranilate in the cytosol. Kynureninase (EC 3.7.1.3), no gene assigned.
- 3-hydroxyanthranilate + O2 -> 2-amino-3-carboxymuconate semialdehyde in the cytosol. 3-hydroxyanthranilate 3,4-dioxygenase (EC 1.13.11.6), no gene assigned.
- 2-amino-3-carboxymuconate semialdehyde -> 2-aminomuconic 6-semialdehyde + CO2 in the cytosol. Picolinic acid decarboxylase (EC 4.1.1.45), no gene assigned.
- NAD(+) + 2-aminomuconic 6-semialdehyde + H2O -> NADH + 2-aminomuconate in the cytosol. Hypothetical enzyme (EC 1.2.1.32), no gene assigned.
- NADPH + 2-aminomuconate + H2O -> NADP(+) + 2-oxoadipate + NH3 in the cytosol. Hypothetical enzyme (EC 1.5.1.-), no gene assigned.
- L-kynurenine + H2O -> L-alanine + anthranilate in the cytosol. Kynureninase (EC 3.7.1.3), no gene assigned.
- 2 hydrogen peroxide -> O2 + 2 H2O in the cytosol. Catalase T (EC 1.11.1.6), no gene assigned.
- NAD(+) [mitochondria] + acetaldehyde [mitochondria] + H2O [cytosol] -> NADH [mitochondria] + acetate [mitochondria]. Potassium-activated aldehyde dehydrogenase, mitochondrial (EC 1.2.1.3), no gene assigned.
- NADP(+) [mitochondria] + acetaldehyde [mitochondria] + H2O [cytosol] -> NADPH [mitochondria] + acetate [mitochondria]. Potassium-activated aldehyde dehydrogenase, mitochondrial (EC 1.2.1.3), no gene assigned.